One subsystem of GCA_900106755.1 (dienerlab/2026_strain_course), a genome-scale metabolic model of an organism or community that the file does not name: 4 reactions and 6 genes.

1. L-methionine methanethiol-lyase (deaminating;2-oxobutanoate-forming), EC 4.4.1.11
   H2O + L-Methionine → NH3 + MTTL + 2-Oxobutyrate  (cytosol)
   Genes: FNNN01000002_1_323 or FNNN01000024_1_49

2. Selenomethionine methanethiol-lyase (deaminating), EC 4.4.1.1, 4.4.1.28
   H2O + Selenomethionine ⇌ NH3 + 2-Oxobutyrate + Methaneselenol  (cytosol)
   Genes: FNNN01000001_1_74 or FNNN01000002_1_323 or FNNN01000013_1_87 or FNNN01000015_1_126 or FNNN01000024_1_49 or FNNN01000026_1_19

3. L-methionine methanethiol-lyase, EC 4.4.1.11
   L-Methionine ⇌ MTTL + 2-Aminobut-2-enoate  (cytosol)
   Genes: FNNN01000002_1_323 or FNNN01000024_1_49

4. 2-Aminobut-2-enoate aminohydrolase (spontaneous), EC 4.4.1.1, 4.4.1.28
   H2O + 2-Aminobut-2-enoate → NH3 + 2-Oxobutyrate  (cytosol)
   Genes: FNNN01000001_1_74 or FNNN01000002_1_323 or FNNN01000013_1_87 or FNNN01000015_1_126 or FNNN01000024_1_49 or FNNN01000026_1_19

Subsystem: dimethyl sulfide biosynthesis from methionine